SRR9220542.asm1 (Gibbons-Lab/2021_microbiome_course_data): Lipid Metabolism
Organism: an organism or community that the file does not name
8 reactions and 7 genes.
The model file names no subsystems; reactions are grouped by the subsystem or pathway that their identifiers have in BiGG, VMH, KEGG or MetaCyc, so a group may be only a fragment of its pathway.

1. Alkaline phosphatase
   Dihydroxyacetone phosphate + H2O => Dihydroxyacetone + Phosphate  (cytosol)
   Genes: k141_97_34

2. Glycerate kinase
   ATP + (R)-Glycerate => 3-Phospho-D-glycerate + ADP + H+  (cytosol)
   Genes: k141_236_1 or k141_82_26

3. Glycerophosphodiester phosphodiesterase (Glycerophosphocholine)
   Sn-Glycero-3-phosphocholine + H2O => Choline + Glycerol 3-phosphate + H+  (extracellular space)
   Genes: k141_103_53 or k141_198_107

4. Glycerophosphodiester phosphodiesterase (Glycerophosphoethanolamine)
   Glycerophosphoglycerol + H2O => Glycerol 3-phosphate + Glycerol + H+  (extracellular space)
   Genes: k141_103_53 or k141_198_107

5. Glycerophosphodiester phosphodiesterase (Glycerophosphoserine)
   Glycerophosphoserine + H2O => Glycerol 3-phosphate + H+ + L-Serine  (extracellular space)
   Genes: k141_103_53 or k141_198_107

6. Glycerophosphodiester phosphodiesterase (Glycerophosphoglycerol)
   Glycerophosphoglycerol [extracellular space] + H2O [cytosol] => Glycerol 3-phosphate [cytosol] + Glycerol [cytosol] + H+ [cytosol]
   Genes: k141_103_53 or k141_198_107

7. Glycerol kinase (reversible)
   ATP + Glycerol => ADP + Glycerol 3-phosphate + H+  (cytosol)
   Genes: k141_4_28

8. NAD diphosphatase, peroxisomal
   H2O + Nicotinamide adenine dinucleotide <=> AMP + NMN + 2 H+  (cytosol)
   Genes: k141_302_9